Cardiolipin Biosynthesis CL(22:5(4Z,7Z,10Z,13Z,16Z)/14:0/20:2(11Z,14Z)/20:5(5Z,8Z,11Z,14Z,17Z)) (SMP0673344)

Organism: Rattus norvegicus
Category: Metabolite Pathway / Metabolic

Summary
Cardiolipin (CL) is an important component of the inner mitochondrial membrane where it constitutes about 20% of the total lipid composition. It is essential for the optimal function of numerous enzymes that are involved in mitochondrial energy metabolism (Wikipedia). Cardiolipin biosynthesis occurs mainly in the mitochondria, but there also exists an alternative synthesis route for CDP-diacylglycerol that takes place in the endoplasmic reticulum. This second route may supplement this pathway. All membrane-localized enzymes are coloured dark green in the image. First, dihydroxyacetone phosphate (or glycerone phosphate) from glycolysis is used by the cytosolic enzyme glycerol-3-phosphate dehydrogenase [NAD(+)] to synthesize sn-glycerol 3-phosphate. Second, the mitochondrial outer membrane enzyme glycerol-3-phosphate acyltransferase esterifies an acyl-group to the sn-1 position of sn-glycerol 3-phosphate to form 1-acyl-sn-glycerol 3-phosphate (lysophosphatidic acid or LPA). Third, the enzyme 1-acyl-sn-glycerol-3-phosphate acyltransferase converts LPA into phosphatidic acid (PA or 1,2-diacyl-sn-glycerol 3-phosphate) by esterifying an acyl-group to the sn-2 position of the glycerol backbone. PA is then transferred to the inner mitochondrial membrane to continue cardiolipin synthesis. Fourth, magnesium-dependent phosphatidate cytidylyltransferase catalyzes the conversion of PA into CDP-diacylglycerol. Fifth, CDP-diacylglycerol--glycerol-3-phosphate 3-phosphatidyltransferase synthesizes phosphatidylglycerophosphate (PGP). Sixth, phosphatidylglycerophosphatase and protein-tyrosine phosphatase dephosphorylates PGP to form phosphatidylglycerol (PG). Last, cardiolipin synthase catalyzes the synthesis of cardiolipin by transferring a phosphatidyl group from a second CDP-diacylglycerol to PG. It requires a divalent metal cation cofactor.

References
PMID 15057822, PMID 22673903, PMID 15489334, PMID 15632090